One subsystem of Path2Models BMID000000140214, a genome-scale metabolic model of Sulfurihydrogenibium azorense (strain Az-Fu1 / DSM 15241 / OCM 825): 2 reactions and 4 genes.
The model assigns no subsystems; reactions are grouped by the KEGG pathway of their KEGG reaction, so a group may be only a fragment of its pathway. Arrows are two-way because the pipeline did not curate directions.

reaction | equation | compartment | EC | gene rule | PMID
L-tyrosine:2-oxoglutarate aminotransferase | 2-oxoglutarate + L-tyrosine zwitterion <-> 3-(4-hydroxyphenyl)pyruvate + L-glutamate | intracellular | 2.6.1.1, 2.6.1.5, 2.6.1.57, 2.6.1.9 | SULAZ_0302 or SULAZ_1128 | -
Prephenate:NAD+ oxidoreductase(decarboxylating) | prephenate + NAD(+) <-> NADH(2-) + CO(2) + 3-(4-hydroxyphenyl)pyruvate | intracellular | 1.3.1.12, 1.3.1.43, 1.3.1.52 | SULAZ_0159 or MetaCyc_GHRE_157_MONOMER | -

Subsystem: Novobiocin biosynthesis